SGB_010 (petemeng/metagenomics-best-practices): UDP-alpha-D-galactose biosynthesis
Organism: an organism or community that the file does not name
3 reactions and 1 gene.

- UDP-glucose <-> UDP-galactose in the cytosol. UDPglucose 4-epimerase (EC 5.1.3.2), encoded by SGB_010__k141_21780_43.
- UDP-N-acetylglucosamine <-> UDP-N-acetyl-D-galactosamine in the cytosol. UDP-N-acetyl-D-glucosamine 4-epimerase (EC 5.1.3.2), encoded by SGB_010__k141_21780_43.
- dTDPglucose <-> dTDP-galactose in the cytosol. dTDPglucose 4-epimerase (EC 5.1.3.2), encoded by SGB_010__k141_21780_43.